Model Exported from COBRA Toolbox (emilpaulitz/PCM): Pyruvate metabolism
Organism: an organism or community that the file does not name
18 reactions and 29 genes.

reaction | equation | compartment | EC | gene rule | PMID
R00216: (S)-Malate:NADP+ oxidoreductase(oxaloacetate-decarboxylating) | NADP+ + Malate => NADPH + CO2, carbon dioxide + Pyruvate | chloroplast | 1.1.1.40 | lcl_JAAGAX010000010.1_prot_KAF2301147.1_2830 or lcl_JAAGAX010000018.1_prot_KAF2285226.1_595 | -
R00006: pyruvate:pyruvate acetaldehydetransferase (decarboxylating); | 2 Pyruvate + H+, proton => CO2, carbon dioxide + 2-Acetolactate | chloroplast | 2.2.1.6 | GH714_000627 | -
R00206: ATP:pyruvate,phosphate phosphotransferase | Adenosine 5-triphosphate + Orthophosphate + Pyruvate => Diphosphate, Pyrophosphate + Adenosine 5-monophosphate + Phosphoenolpyruvate + H+, proton | chloroplast | 2.7.9.1 | lcl_JAAGAX010000016.1_prot_KAF2287761.1_2489 | -
R00236: acetyl adenylate:CoA acetyltransferase | CoA + Acetyl adenylate <=> Adenosine 5-monophosphate + [FA0705] CoA 2:0 [Acetyl coenzyme A] + 2 H+, proton | chloroplast | 6.2.1.1 | GH714_032759 | -
R01213: acetyl-CoA:3-methyl-2-oxobutanoate C-acetyltransferase (thioester-hydrolysing, carboxymethyl-forming); | H2O, water + [FA0705] CoA 2:0 [Acetyl coenzyme A] + 3-Methyl-2-oxobutanoate => CoA + H+, proton + alpha-Isopropylmalate | chloroplast | 2.3.3.13 | GH714_008681 or lcl_JAAGAX010000002.1_prot_KAF2322213.1_251 | -
R00217: oxaloacetate carboxy-lyase (pyruvate-forming) | Oxaloacetate + H+, proton => CO2, carbon dioxide + Pyruvate | chloroplast | 1.1.1.40, 4.1.1.112 | lcl_JAAGAX010000010.1_prot_KAF2301147.1_2830 or lcl_JAAGAX010000018.1_prot_KAF2285226.1_595 | -
R00199: ATP:pyruvate,water phosphotransferase | H2O, water + Adenosine 5-triphosphate + Pyruvate => Orthophosphate + Adenosine 5-monophosphate + Phosphoenolpyruvate + 2 H+, proton | chloroplast | 2.7.9.2 | GRMZM2G412611_T01.CDS | -
R02320: NTP:pyruvate O2-phosphotransferase | Phosphoenolpyruvate + 2 H+, proton + NDP => Pyruvate + Nucleoside triphosphate | chloroplast | 2.7.1.40 | (At1g32440 and At3g22960) or (At3g22960 and lcl_JAAGAX010000005.1_prot_KAF2315524.1_2203) | -
R00344: pyruvate:carbon-dioxide ligase (ADP-forming) | Adenosine 5-triphosphate + Pyruvate + Bicarbonate => Adenosine 5-diphosphate + Orthophosphate + Oxaloacetate + H+, proton | chloroplast | 6.4.1.1 | Potri.010G183200 or Potri.008G074100 | -
R00343: (S)-malate:NADP+ oxidoreductase | NADP+ + Malate <=> NADPH + Oxaloacetate + H+, proton | chloroplast | 1.1.1.82 | lcl_JAAGAX010000003.1_prot_KAF2318457.1_2166 | -
R00316: ATP:acetate adenylyltransferase | Adenosine 5-triphosphate + Acetate + 2 H+, proton <=> Diphosphate, Pyrophosphate + Acetyl adenylate | chloroplast | 6.2.1.1 | GH714_032759 | -
R07618: enzyme N6-(dihydrolipoyl)lysine:NAD+ oxidoreductase | NAD+ + Enzyme N6-(dihydrolipoyl)lysine <=> NADH + H+, proton + Enzyme N6-(lipoyl)lysine | chloroplast | 1.8.1.4 | (lcl_JAAGAX010000008.1_prot_KAF2304924.1_2105 or lcl_JAAGAX010000008.1_prot_KAF2304948.1_2081) and (lcl_JAAGAX010000006.1_prot_KAF2310324.1_1254 or lcl_JAAGAX010000006.1_prot_KAF2312702.1_45) and At2g35370 and lcl_JAAGAX010000009.1_prot_KAF2304345.1_727 | -
R01736: (R)-S-Lactoylglutathione hydrolase | H2O, water + (R)-S-Lactoylglutathione <=> Glutathione + 2 H+, proton + (R)-Lactate | chloroplast | 3.1.2.6 | GH714_011394 | -
R02530: (R)-S-Lactoylglutathione methylglyoxal-lyase (isomerizing) | (R)-S-Lactoylglutathione <=> Glutathione + H+, proton + Methylglyoxal | chloroplast | 4.4.1.5 | GH714_031502 | -
R00238: acetyl-CoA:acetyl-CoA C-acetyltransferase | 2 [FA0705] CoA 2:0 [Acetyl coenzyme A] + 4 H+, proton <=> CoA + Acetoacetyl-CoA | chloroplast | 2.3.1.16, 2.3.1.9 | lcl_JAAGAX010000018.1_prot_KAF2284751.1_336 | -
R00703: (S)-lactate:NAD+ oxidoreductase | NAD+ + (S)-Lactate <=> NADH + Pyruvate + 2 H+, proton | chloroplast | 1.1.1.27 | Potri.003G111200 or Potri.001G122400 | -
R03270: 2-(alpha-Hydroxyethyl)thiamine diphosphate:lipoamide | 2-(alpha-Hydroxyethyl)thiamine diphosphate + Enzyme N6-(lipoyl)lysine <=> ThPP, Thiamine pyrophosphate + (R)-N6-(S8-acetyldihydrolipoyl)-L-lysine residue | chloroplast | 1.2.4.1 | GH714_027352 or lcl_JAAGAX010000001.1_prot_KAF2324950.1_1830 or lcl_JAAGAX010000008.1_prot_KAF2305437.1_853 | -
R02164: succinate:quinone oxidoreductase | Quinone + Succinate => 2 H+, proton + Fumarate + Hydroquinone | chloroplast | 1.3.5.1 | lcl_JAAGAX010000005.1_prot_KAF2316528.1_580 | -

Genes: GH714_000627, lcl_JAAGAX010000016.1_prot_KAF2287761.1_2489, lcl_JAAGAX010000010.1_prot_KAF2301147.1_2830, lcl_JAAGAX010000018.1_prot_KAF2285226.1_595, GH714_032759, lcl_JAAGAX010000003.1_prot_KAF2318457.1_2166, GH714_008681, lcl_JAAGAX010000002.1_prot_KAF2322213.1_251, At1g32440, At3g22960, lcl_JAAGAX010000005.1_prot_KAF2315524.1_2203, GH714_027352, lcl_JAAGAX010000001.1_prot_KAF2324950.1_1830, lcl_JAAGAX010000008.1_prot_KAF2305437.1_853, lcl_JAAGAX010000008.1_prot_KAF2304924.1_2105, lcl_JAAGAX010000008.1_prot_KAF2304948.1_2081, lcl_JAAGAX010000006.1_prot_KAF2310324.1_1254, lcl_JAAGAX010000006.1_prot_KAF2312702.1_45, At2g35370, lcl_JAAGAX010000009.1_prot_KAF2304345.1_727, lcl_JAAGAX010000005.1_prot_KAF2316528.1_580, GH714_011394, GH714_031502, lcl_JAAGAX010000018.1_prot_KAF2284751.1_336, GRMZM2G412611_T01.CDS, Potri.010G183200, Potri.008G074100, Potri.003G111200, Potri.001G122400